SRR9220374.asm1 (Gibbons-Lab/2021_microbiome_course_data): Phenylalanine metabolism
Organism: an organism or community that the file does not name
3 reactions and 3 genes.
The model file names no subsystems; reactions are grouped by the subsystem or pathway that their identifiers have in BiGG, VMH, KEGG or MetaCyc, so a group may be only a fragment of its pathway.

1. Phenethylamine oxidase (PEAMNO), EC 1.4.3.21, 1.4.3.22, 1.4.3.4, 1.4.3.6
   H2O + O2 + Phenethylamine -> Hydrogen peroxide + Ammonium + Phenylacetaldehyde  (cytosol)

2. D Amino acid dehydrogenase  phe D (PHET)
   FAD + H2O + D-phenylalanine + 2 H+ -> FADH2 + Ammonium + Phenylpyruvate  (cytosol)
   Genes: k141_51_320

3. Phenylpyruvate:oxygen oxidoreductase (hydroxylating,decarboxylating) (PPOR), EC 1.13.11.27
   O2 + Phenylpyruvate -> 2-Hydroxyphenylacetate + CO2  (cytosol)
   Genes: k141_16_105 or k141_66_45

Genes: k141_51_320, k141_16_105, k141_66_45